Gut microbiome atlas model msp_0648: Pentose phosphate pathway
Organism: Holdemanella biformis (metagenomic species pangenome msp_0648)
13 reactions.
The model file names no subsystems; reactions are grouped by the subsystem or pathway that their identifiers have in BiGG, VMH, KEGG or MetaCyc, so a group may be only a fragment of its pathway.

- ATP + D-Ribose -> ADP + ribose-5-phosphate in the cytosol. ATP:D-ribose 5-phosphotransferase (EC 2.7.1.15), no gene assigned.
- ATP + ribose-5-phosphate -> AMP + PRPP in the cytosol. ATP:D-ribose-5-phosphate pyrophosphotransferase (EC 2.7.6.1), no gene assigned.
- ribose-5-phosphate <-> D-Ribulose5-phosphate in the cytosol. D-Ribose-5-phosphate ketol-isomerase (EC 5.3.1.6), no gene assigned.
- NADP + 6-Phospho-D-gluconate <-> NADPH + CO2 + D-Ribulose5-phosphate in the cytosol. 6-Phospho-D-gluconate:NADP+ 2-oxidoreductase (decarboxylating) (EC 1.1.1.44), no gene assigned.
- D-Ribulose5-phosphate <-> D-Xylulose5-phosphate in the cytosol. D-Ribulose-5-phosphate 3-epimerase (EC 5.1.3.1), no gene assigned.
- Ribose 1-phosphate <-> ribose-5-phosphate in the cytosol. D-Ribose 1,5-phosphomutase (EC 5.4.2.2, 5.4.2.7), no gene assigned.
- deoxyribose-1-phosphate <-> deoxyribose-5-phosphate in the cytosol. 2-Deoxy-D-ribose 1-phosphate 1,5-phosphomutase (EC 5.4.2.7), no gene assigned.
- deoxyribose-5-phosphate <-> Acetaldehyde + Glyceraldehyde3-phosphate in the cytosol. 2-Deoxy-D-ribose-5-phosphate acetaldehyde-lyase (EC 4.1.2.4), no gene assigned.
- Glyceraldehyde3-phosphate + Sedoheptulose7-phosphate -> ribose-5-phosphate + D-Xylulose5-phosphate in the cytosol. Sedoheptulose-7-phosphate:D-glyceraldehyde-3-phosphate (EC 2.2.1.1), no gene assigned.
- Glyceraldehyde3-phosphate + Sedoheptulose7-phosphate <-> D-fructose-6-phosphate + D-Erythrose4-phosphate in the cytosol. Sedoheptulose-7-phosphate:D-glyceraldehyde-3-phosphate (EC 2.2.1.2), no gene assigned.
- 2-Keto-3-deoxy-6-phosphogluconate <-> Pyruvate + Glyceraldehyde3-phosphate in the cytosol. 2-dehydro-3-deoxy-D-gluconate-6-phosphate (EC 4.1.2.14), no gene assigned.
- ADP + deoxyribose-5-phosphate <-> ATP + Thyminose in the cytosol. Deoxyribokinase (EC 2.7.1.15), no gene assigned.
- ATP + Glycerate -> ADP + 2-Phospho-D-glycerate in the cytosol. glycerate kinase (EC 2.7.1.31), no gene assigned.